bin_133 (David-Lee86/min-com-choc): sucrose degradation III (sucrose invertase)
Organism: an organism or community that the file does not name
4 reactions and 6 genes.

1. beta-D-Glucose 6-phosphate ketol-isomerase
   α-D-glucose 6-phosphate <-> β-D-fructofuranose 6-phosphate  (cytosol)
   Genes: (bin_133_contig2_37447_38793_+) or (bin_133_contig13_269472_269993_-) or (bin_133_contig13_268648_269349_-)

2. R06088
   sucrose + H2O -> β-D-fructofuranose + D-glucopyranose  (cytosol)
   Genes: bin_133_contig4_185940_187193_+

3. ATP:D-fructose 6-phosphotransferase
   β-D-fructofuranose + ATP -> H+ + β-D-fructofuranose 6-phosphate + ADP  (cytosol)
   Genes: bin_133_contig10_84305_85201_+

4. ATP:D-glucose 6-phosphotransferase
   D-glucopyranose + ATP -> D-glucopyranose 6-phosphate + ADP + H+  (cytosol)
   Genes: bin_133_contig4_361238_362203_-